Pathway: Metabolic pathways - Panthera pardus (leopard) (part 5 of 15)
KEGG pathway ppad01100
Organism: Panthera pardus (leopard) (Eukaryotes > Animals > Mammals > Carnivora)
The steps and any description are KEGG's general ones. This genome's genes are matched to them by orthology.

[Coenzyme A biosynthesis, pantothenate => CoA (module M00120, complete in this genome)]
1. Pantothenate <=> D-4'-Phosphopantothenate. ATP + Pantothenate <=> ADP + D-4'-Phosphopantothenate (R03018, EC 2.7.1.33). Catalysed by type II pantothenate kinase: PANK1 (109264630), PANK3 (109267464), PANK2 (109274755).
2. D-4'-Phosphopantothenate <=> (R)-4'-Phosphopantothenoyl-L-cysteine. ATP + D-4'-Phosphopantothenate + L-Cysteine <=> AMP + Diphosphate + (R)-4'-Phosphopantothenoyl-L-cysteine (R04230, EC 6.3.2.51). Catalysed by phosphopantothenate---cysteine ligase (ATP): PPCS (109254895).
3. (R)-4'-Phosphopantothenoyl-L-cysteine <=> Pantetheine 4'-phosphate. (R)-4'-Phosphopantothenoyl-L-cysteine <=> Pantetheine 4'-phosphate + CO2 (R03269, EC 4.1.1.36). Catalysed by phosphopantothenoylcysteine decarboxylase: PPCDC (109262675).
4. Pantetheine 4'-phosphate <=> Dephospho-CoA. ATP + Pantetheine 4'-phosphate <=> Diphosphate + Dephospho-CoA (R03035, EC 2.7.7.3). Catalysed by phosphopantetheine adenylyltransferase / dephospho-CoA kinase: COASY (109258567).
5. Dephospho-CoA <=> CoA. ATP + Dephospho-CoA <=> ADP + CoA (R00130, EC 2.7.1.24). Catalysed by phosphopantetheine adenylyltransferase / dephospho-CoA kinase: COASY.

[Sphingosine biosynthesis (module M00099, complete in this genome)]
1. Palmitoyl-CoA <=> 3-Dehydrosphinganine. Palmitoyl-CoA + L-Serine <=> 3-Dehydrosphinganine + CoA + CO2 (R01281, EC 2.3.1.50). Catalysed by serine palmitoyltransferase: SPTLC2 (109253902), SPTLC3 (109274699), SPTLC1 (109275512).
2. 3-Dehydrosphinganine <=> Sphinganine. Sphinganine + NADP+ <=> 3-Dehydrosphinganine + NADPH + H+ (R02978, EC 1.1.1.102). Catalysed by 3-dehydrosphinganine reductase: KDSR (109275583).
3. Sphinganine <=> Dihydroceramide. Acyl-CoA + Sphinganine <=> CoA + Dihydroceramide (R06517, EC 2.3.1.291, 2.3.1.297, 2.3.1.298, 2.3.1.299). Catalysed by sphingoid base N-stearoyltransferase: CERS1 (109247644); sphingoid base N-palmitoyltransferase: CERS5 (109249101), CERS6 (109272468); very-long-chain ceramide synthase: CERS4 (109254210), CERS2 (109257029); very-long-chain ceramide synthase / ultra-long-chain ceramide synthase: CERS3 (109273347).
4. Dihydroceramide <=> N-Acylsphingosine. Dihydroceramide + 2 Ferrocytochrome b5 + Oxygen + 2 H+ <=> N-Acylsphingosine + 2 Ferricytochrome b5 + 2 H2O (R06519, EC 1.14.19.17). Catalysed by sphingolipid 4-desaturase/C4-monooxygenase: DEGS1 (109258915), DEGS2 (109274554).
5. N-Acylsphingosine <=> Sphingosine. N-Acylsphingosine + H2O <=> Fatty acid + Sphingosine (R01494, EC 3.5.1.23). Catalysed by alkaline ceramidase: ACER2 (109247057), ACER1 (109255982); acid ceramidase: ASAH1 (109277196); neutral ceramidase: ASAH2 (109255388).

[N-glycan precursor trimming (module M00073, complete in this genome)]
1. (Glc)3 (GlcNAc)2 (Man)9 (Asn)1 <=> (Glc)2 (GlcNAc)2 (Man)9 (Asn)1. H2O + G00009 <=> beta-D-Glucose + G00171 (R05979, EC 3.2.1.106). Catalysed by mannosyl-oligosaccharide glucosidase: MOGS (109263071).
2. (Glc)2 (GlcNAc)2 (Man)9 (Asn)1 <=> (Glc)1 (GlcNAc)2 (Man)9 (Asn)1. H2O + G00171 <=> D-Glucose + G00010 (R05980, EC 3.2.1.207). Catalysed by mannosyl-oligosaccharide alpha-1,3-glucosidase: GANAB (109246582).
3. (Glc)1 (GlcNAc)2 (Man)9 (Asn)1 <=> (GlcNAc)2 (Man)9 (Asn)1. H2O + G00010 <=> D-Glucose + G00011 (R05981, EC 3.2.1.207). Catalysed by mannosyl-oligosaccharide alpha-1,3-glucosidase: GANAB.
4. (GlcNAc)2 (Man)9 (Asn)1 <=> (GlcNAc)2 (Man)8 (Asn)1. H2O + G00011 <=> D-Mannose + G10694 (R06722, EC 3.2.1.209). Catalysed by endoplasmic reticulum Man9GlcNAc2 1,2-alpha-mannosidase: MAN1B1 (109260237).
5. (GlcNAc)2 (Man)8 (Asn)1 <=> (GlcNAc)2 (Man)5 (Asn)1. G10694 + 3 H2O <=> G00012 + 3 D-Mannose (R12479, EC 3.2.1.113). Catalysed by mannosyl-oligosaccharide alpha-1,2-mannosidase: MAN1A1 (109248477), MAN1A2 (109272149), MAN1C1 (109274338).

[Keratan sulfate degradation (module M00079, complete in this genome)]
1. Keratan sulfate <=> (Gal)2 (GlcNAc)2 (S)3. Reaction R07805. No gene is listed for this step.
2. (Gal)2 (GlcNAc)2 (S)3 <=> (Gal)2 (GlcNAc)2 (S)2. G01945 + H2O <=> G01977 + Sulfate (R07806, EC 3.1.6.4). Catalysed by N-acetylgalactosamine-6-sulfatase: GALNS (109245536).
3. (Gal)2 (GlcNAc)2 (S)2 <=> (Gal)1 (GlcNAc)2 (S)2. G01977 + H2O <=> G13073 + D-Galactose (R07807, EC 3.2.1.23). Catalysed by beta-galactosidase: GLB1 (109248704).
4. (Gal)1 (GlcNAc)2 (S)2 <=> (Gal)1 (GlcNAc)2 (S)1. G13073 + H2O <=> G13074 + Sulfate (R07808, EC 3.1.6.14). Catalysed by N-acetylglucosamine-6-sulfatase: GNS.
5. (Gal)1 (GlcNAc)2 (S)1 <=> (Gal)1 (GlcNAc)1 (S)1. G13074 + H2O <=> G01391 + N-Acetyl-D-glucosamine (R07809, EC 3.2.1.52). Catalysed by hexosaminidase: HEXA (109262730), HEXB (109275001).
Alternative to steps 4-5: (Gal)1 (GlcNAc)2 (S)2 <=> (Gal)1 (GlcNAc)1 (S)1. G13073 + H2O <=> G01391 + N-Acetyl-D-glucosamine 6-sulfate (R07810, EC 3.2.1.52). Catalysed by hexosaminidase: HEXA, HEXB.

[Molybdenum cofactor biosynthesis, GTP => molybdenum cofactor (module M00880, complete in this genome)]
1. GTP <=> (8S)-3',8-Cyclo-7,8-dihydroguanosine 5'-triphosphate. GTP + S-Adenosyl-L-methionine + Reduced acceptor <=> (8S)-3',8-Cyclo-7,8-dihydroguanosine 5'-triphosphate + 5'-Deoxyadenosine + L-Methionine + Acceptor (R09394, EC 4.1.99.22). Catalysed by GTP 3',8-cyclase / cyclic pyranopterin monophosphate synthase: MOCS1 (109271578).
2. (8S)-3',8-Cyclo-7,8-dihydroguanosine 5'-triphosphate <=> Precursor Z. (8S)-3',8-Cyclo-7,8-dihydroguanosine 5'-triphosphate + H2O <=> Precursor Z + Diphosphate (R11372, EC 4.6.1.17). Catalysed by GTP 3',8-cyclase / cyclic pyranopterin monophosphate synthase: MOCS1.
3. Precursor Z <=> Molybdopterin. Precursor Z + 2 Thiocarboxy-[sulfur-carrier protein] <=> Molybdopterin + 2 Sulfur-carrier protein (R09395, EC 2.8.1.12). Catalysed by molybdopterin synthase catalytic subunit: MOCS2 (109275897).
4. Molybdopterin <=> Adenylated molybdopterin. ATP + Molybdopterin <=> Diphosphate + Adenylated molybdopterin (R09726, EC 2.7.7.75). Catalysed by gephyrin: GPHN (109268299).
5. Adenylated molybdopterin <=> Molybdoenzyme molybdenum cofactor. Adenylated molybdopterin + Molybdate <=> Molybdoenzyme molybdenum cofactor + AMP + H2O (R09735, EC 2.10.1.1). Catalysed by gephyrin: GPHN.

[Guanine ribonucleotide degradation, GMP => Urate (module M00959, complete in this genome)]
1. GMP <=> Guanosine. GMP + H2O <=> Guanosine + Orthophosphate (R01227, EC 3.1.3.5). Catalysed by 5'-nucleotidase: NT5M, NT5C1A, NT5C1B, NT5C2, NT5C; 5'-nucleotidase: NT5E.
2. Guanosine <=> Guanine. Guanosine + Orthophosphate <=> Guanine + alpha-D-Ribose 1-phosphate (R02147, EC 2.4.2.1). Catalysed by purine-nucleoside phosphorylase: PNP; purine-nucleoside/S-methyl-5'-thioadenosine phosphorylase / adenosine deaminase: LACC1.
3. Guanine <=> Xanthine. Guanine + H2O <=> Xanthine + Ammonia (R01676, EC 3.5.4.3). Catalysed by guanine deaminase: GDA (109275397).
4. Xanthine <=> Urate. Reaction R02103 (109261405, XDH), as in step 7 of module M00958. Alternatively: Reaction R02107 (109261405, XDH), as in step 7 of module M00958.

[Thyroid hormone biosynthesis, tyrosine => triiodothyronine/thyroxine (module M00043, complete in this genome)]
1. L-Tyrosine <=> 3-Iodo-L-tyrosine. Hydroiodic acid + 3-Iodo-L-tyrosine <=> Iodine + L-Tyrosine (R03539, EC 1.11.1.8). Catalysed by thyroid peroxidase: TPO (109258749).
2. 3-Iodo-L-tyrosine <=> 3,5-Diiodo-L-tyrosine. Hydroiodic acid + 3,5-Diiodo-L-tyrosine <=> 3-Iodo-L-tyrosine + Iodine (R03973, EC 1.11.1.8). Catalysed by thyroid peroxidase: TPO.
3. 3,5-Diiodo-L-tyrosine <=> Triiodothyronine. 3-Iodo-L-tyrosine + 3,5-Diiodo-L-tyrosine + Hydrogen peroxide <=> Triiodothyronine + Dehydroalanine + 2 H2O (R03953, EC 1.11.1.8). Catalysed by thyroid peroxidase: TPO.
4. From the product of step 2: 3,5-Diiodo-L-tyrosine <=> Thyroxine. 2 3,5-Diiodo-L-tyrosine + Hydrogen peroxide <=> Thyroxine + Dehydroalanine + 2 H2O (R03208, EC 1.11.1.8). Catalysed by thyroid peroxidase: TPO.

[Methionine degradation (module M00035, complete in this genome)]
1. L-Methionine <=> S-Adenosyl-L-methionine. Reaction R00177 (MAT2A, MAT1A, MAT2B), as in step 1 of module M00034.
2. S-Adenosyl-L-methionine <=> S-Adenosyl-L-homocysteine. S-Adenosyl-L-methionine + DNA cytosine <=> S-Adenosyl-L-homocysteine + 5-Methylcytosine in DNA (R04858, EC 2.1.1.37). Catalysed by DNA (cytosine-5)-methyltransferase 1: DNMT1 (109254124); DNA (cytosine-5)-methyltransferase 3: DNMT3A (109267474).
3. S-Adenosyl-L-homocysteine <=> L-Homocysteine. S-Adenosyl-L-homocysteine + H2O <=> Adenosine + L-Homocysteine (R00192, EC 3.13.2.1). Catalysed by adenosylhomocysteinase: AHCYL2 (109268975), AHCYL1 (109272008), AHCY (109272539).
4. L-Serine + L-Homocysteine <=> L-Cystathionine. L-Serine + L-Homocysteine <=> L-Cystathionine + H2O (R01290, EC 4.2.1.22). Catalysed by cystathionine beta-synthase: CBS (109256915).

[Adenine ribonucleotide biosynthesis, IMP => ADP,ATP (module M00049, complete in this genome)]
1. IMP <=> N6-(1,2-Dicarboxyethyl)-AMP. GTP + IMP + L-Aspartate <=> GDP + Orthophosphate + N6-(1,2-Dicarboxyethyl)-AMP (R01135, EC 6.3.4.4). Catalysed by adenylosuccinate synthase: ADSS2 (109250241), ADSS1 (109257823).
2. N6-(1,2-Dicarboxyethyl)-AMP <=> AMP. N6-(1,2-Dicarboxyethyl)-AMP <=> Fumarate + AMP (R01083, EC 4.3.2.2). Catalysed by adenylosuccinate lyase: ADSL.
3. AMP => ADP. ATP + AMP <=> 2 ADP (R00127, EC 2.7.4.3). Catalysed by adenylate kinase: AK5 (109246141), AK8 (109249983), AK1 (109250109), AK2 (109255310), 109255987, AK4 (109266730), AK7 (109274389); adenylate kinase: AK6 (109275047); adenylate/nucleoside-diphosphate kinase: AK9. Alternatively: Nucleoside triphosphate + AMP <=> NDP + ADP (R00333, EC 2.7.4.10). Catalysed by nucleoside-triphosphate--adenylate kinase: AK3 (109275489).
4. ADP <=> ATP. ATP + NDP <=> ADP + Nucleoside triphosphate (R00331, EC 2.7.4.6). Catalysed by nucleoside-diphosphate kinase: NME2, NME1, NME6, NME7, NME4, NME3; adenylate/nucleoside-diphosphate kinase: AK9.

[Inositol phosphate metabolism, PI=> PIP2 => Ins(1,4,5)P3 => Ins(1,3,4,5)P4 (module M00130, complete in this genome)]
1. 1-Phosphatidyl-D-myo-inositol <=> 1-Phosphatidyl-1D-myo-inositol 4-phosphate. ATP + 1-Phosphatidyl-D-myo-inositol <=> ADP + 1-Phosphatidyl-1D-myo-inositol 4-phosphate (R03361, EC 2.7.1.67). Catalysed by phosphatidylinositol 4-kinase A: PI4KA (109259693); phosphatidylinositol 4-kinase type 2: PI4K2B (109269588), PI4K2A (109272726); phosphatidylinositol 4-kinase B: PI4KB (109257003).
2. 1-Phosphatidyl-1D-myo-inositol 4-phosphate <=> 1-Phosphatidyl-D-myo-inositol 4,5-bisphosphate. ATP + 1-Phosphatidyl-1D-myo-inositol 4-phosphate <=> ADP + 1-Phosphatidyl-D-myo-inositol 4,5-bisphosphate (R03469, EC 2.7.1.68). Catalysed by 1-phosphatidylinositol-4-phosphate 5-kinase: PIP5K1C (109255916), PIP5K1A (109256994), PIP5K1B (109275437); phosphatidylinositol-4-phosphate 5-kinase-like protein 1: PIP5KL1 (109250105).
3. 1-Phosphatidyl-D-myo-inositol 4,5-bisphosphate <=> D-myo-Inositol 1,4,5-trisphosphate. 1-Phosphatidyl-D-myo-inositol 4,5-bisphosphate + H2O <=> D-myo-Inositol 1,4,5-trisphosphate + 1,2-Diacyl-sn-glycerol (R03435, EC 3.1.4.11). Catalysed by phosphatidylinositol phospholipase C, gamma-1: PLCG1 (109272437); phosphatidylinositol phospholipase C, delta: 109248742, PLCD1 (109248743), PLCD3 (109258216), PLCD4 (109265062); phosphatidylinositol phospholipase C, beta: PLCB3 (109246661), PLCB2 (109263166), PLCB4 (109274721), PLCB1 (109274722); phosphatidylinositol phospholipase C, gamma-2: PLCG2 (109245637); phosphatidylinositol phospholipase C, epsilon: PLCE1 (109264678); phosphatidylinositol phospholipase C, zeta: PLCZ1 (109268558); phosphatidylinositol phospholipase C, eta: PLCH1 (109261604), PLCH2 (109273968).
4. D-myo-Inositol 1,4,5-trisphosphate <=> 1D-myo-Inositol 1,3,4,5-tetrakisphosphate. ATP + D-myo-Inositol 1,4,5-trisphosphate <=> ADP + 1D-myo-Inositol 1,3,4,5-tetrakisphosphate (R03433, EC 2.7.1.127). Catalysed by 1D-myo-inositol-triphosphate 3-kinase: ITPKB (109250936), ITPKC (109256618), ITPKA (109263123).

[Inositol phosphate metabolism, Ins(1,3,4,5)P4 => Ins(1,3,4)P3 => myo-inositol (module M00131, complete in this genome)]
1. 1D-myo-Inositol 1,3,4,5-tetrakisphosphate <=> 1D-myo-Inositol 1,3,4-trisphosphate. 1D-myo-Inositol 1,3,4,5-tetrakisphosphate + H2O <=> 1D-myo-Inositol 1,3,4-trisphosphate + Orthophosphate (R03430, EC 3.1.3.56). Catalysed by inositol polyphosphate 5-phosphatase INPP5A: INPP5A (109256690); inositol polyphosphate 5-phosphatase INPP5J/K: INPP5J (109253608), INPP5K (109255154).
2. 1D-myo-Inositol 1,3,4-trisphosphate <=> D-myo-Inositol 3,4-bisphosphate. 1D-myo-Inositol 1,3,4-trisphosphate + H2O <=> D-myo-Inositol 3,4-bisphosphate + Orthophosphate (R03427, EC 3.1.3.57). Catalysed by inositol polyphosphate 1-phosphatase: INPP1 (109274528).
3. D-myo-Inositol 3,4-bisphosphate <=> 1D-myo-Inositol 3-phosphate. D-myo-Inositol 3,4-bisphosphate + H2O <=> 1D-myo-Inositol 3-phosphate + Orthophosphate (R04372, EC 3.1.3.66). Catalysed by inositol polyphosphate-4-phosphatase: INPP4B (109249767), INPP4A (109272013).
4. 1D-myo-Inositol 3-phosphate <=> myo-Inositol. 1D-myo-Inositol 3-phosphate + H2O <=> myo-Inositol + Orthophosphate (R01187, EC 3.1.3.25). Catalysed by myo-inositol-1(or 4)-monophosphatase: IMPA2 (109257636), IMPA1 (109269418).

[Glycosaminoglycan biosynthesis, linkage tetrasaccharide (module M00057, complete in this genome)]
1. [Protein]-L-serine <=> (Xyl)1 (Ser)1. UDP-D-xylose + [Protein]-L-serine <=> UDP + G00154 (R05925, EC 2.4.2.26). Catalysed by protein xylosyltransferase: XYLT2 (109247296), XYLT1 (109278382).
2. (Xyl)1 (Ser)1 <=> (Gal)1 (Xyl)1 (Ser)1. UDP-D-galactose + G00154 <=> UDP + G00155 (R05926, EC 2.4.1.133). Catalysed by xylosylprotein 4-beta-galactosyltransferase: B4GALT7 (109278935).
3. (Gal)1 (Xyl)1 (Ser)1 <=> (Gal)2 (Xyl)1 (Ser)1. UDP-D-galactose + G00155 <=> UDP + G00156 (R05927, EC 2.4.1.134). Catalysed by galactosylxylosylprotein 3-beta-galactosyltransferase: B3GALT6 (109273914).
4. (Gal)2 (Xyl)1 (Ser)1 <=> (Gal)2 (GlcA)1 (Xyl)1 (Ser)1. UDP-D-glucuronate + G00156 <=> UDP + G00157 (R05928, EC 2.4.1.135). Catalysed by galactosylgalactosylxylosylprotein 3-beta-glucuronosyltransferase 3: B3GAT3 (109246589).

[Melatonin biosynthesis, animals, tryptophan => serotonin => melatonin (module M00037, complete in this genome)]
1. L-Tryptophan <=> 5-Hydroxy-L-tryptophan. Tetrahydrobiopterin + L-Tryptophan + Oxygen <=> 5-Hydroxy-L-tryptophan + Dihydrobiopterin + H2O (R01814, EC 1.14.16.4). Catalysed by tryptophan 5-monooxygenase: TPH2 (109270520), TPH1 (109271211).
2. 5-Hydroxy-L-tryptophan <=> Serotonin. 5-Hydroxy-L-tryptophan <=> Serotonin + CO2 (R02701, EC 4.1.1.28). Catalysed by aromatic-L-amino-acid/L-tryptophan decarboxylase: DDC.
3. Serotonin <=> N-Acetylserotonin. Acetyl-CoA + Serotonin <=> CoA + N-Acetylserotonin (R02911, EC 2.3.1.87). Catalysed by arylalkylamine N-acetyltransferase: AANAT (109276895).
4. N-Acetylserotonin <=> Melatonin. S-Adenosyl-L-methionine + N-Acetylserotonin <=> S-Adenosyl-L-homocysteine + Melatonin (R03130, EC 2.1.1.4). Catalysed by acetylserotonin O-methyltransferase: ASMT (109256144).

[Histidine degradation, histidine => N-formiminoglutamate => glutamate (module M00045, complete in this genome)]
1. L-Histidine <=> Urocanate. L-Histidine <=> Urocanate + Ammonia (R01168, EC 4.3.1.3). Catalysed by histidine ammonia-lyase: HAL (109265364).
2. Urocanate <=> 4-Imidazolone-5-propanoate. 4-Imidazolone-5-propanoate <=> Urocanate + H2O (R02914, EC 4.2.1.49). Catalysed by urocanate hydratase: UROC1 (109256068).
3. 4-Imidazolone-5-propanoate <=> N-Formimino-L-glutamate. 4-Imidazolone-5-propanoate + H2O <=> N-Formimino-L-glutamate (R02288, EC 3.5.2.7). Catalysed by imidazolonepropionase: AMDHD1 (109265366).
4. N-Formimino-L-glutamate <=> N-Formyl-L-glutamate. Reaction R02286. No gene is listed for this step.
5. N-Formyl-L-glutamate <=> L-Glutamate. Reaction R00525. No gene is listed for this step.
Alternative to steps 4-5: N-Formimino-L-glutamate <=> L-Glutamate. 5-Formiminotetrahydrofolate + L-Glutamate <=> Tetrahydrofolate + N-Formimino-L-glutamate (R02287, EC 2.1.2.5). Catalysed by glutamate formiminotransferase / formiminotetrahydrofolate cyclodeaminase: FTCD (109258090).

[Glycine cleavage system (module M00621, complete in this genome)]
1. Glycine + Lipoylprotein <=> [Protein]-S8-aminomethyldihydrolipoyllysine + CO2 (R03425, EC 1.4.4.2). Catalysed by glycine cleavage system P protein (glycine dehydrogenase): GLDC (109260125).
2. [Protein]-S8-aminomethyldihydrolipoyllysine + Tetrahydrofolate <=> Dihydrolipoylprotein + 5,10-Methylenetetrahydrofolate + Ammonia (R04125, EC 2.1.2.10). Catalysed by glycine cleavage system T protein (aminomethyltransferase): AMT (109247802).
3. Dihydrolipoylprotein <=> Lipoylprotein. Dihydrolipoylprotein + NAD+ <=> Lipoylprotein + NADH + H+ (R03815, EC 1.8.1.4). Catalysed by dihydrolipoyl dehydrogenase: DLD.
4. From the substrate of step 2: Glycine + Tetrahydrofolate <=> Ammonia + 5,10-Methylenetetrahydrofolate. Glycine + Tetrahydrofolate + NAD+ <=> 5,10-Methylenetetrahydrofolate + Ammonia + CO2 + NADH + H+ (R01221, EC 1.4.1.27). Catalysed by glycine cleavage system P protein (glycine dehydrogenase): GLDC; dihydrolipoyl dehydrogenase: DLD; glycine cleavage system T protein (aminomethyltransferase): AMT; glycine cleavage system H protein: GCSH (109245652).

[Galactose degradation, Leloir pathway, galactose => alpha-D-glucose-1P (module M00632, complete in this genome)]
1. D-Galactose <=> alpha-D-Galactose (R10619, EC 5.1.3.3). Catalysed by aldose 1-epimerase: GALM (109265670).
2. alpha-D-Galactose <=> alpha-D-Galactose 1-phosphate. ATP + alpha-D-Galactose <=> ADP + alpha-D-Galactose 1-phosphate (R01092, EC 2.7.1.6). Catalysed by galactokinase: GALK1 (109276925).
3. alpha-D-Galactose 1-phosphate + UDP-glucose <=> UDP-alpha-D-galactose + D-Glucose 1-phosphate. UDP-glucose + alpha-D-Galactose 1-phosphate <=> D-Glucose 1-phosphate + UDP-alpha-D-galactose (R00955, EC 2.7.7.12). Catalysed by UDPglucose--hexose-1-phosphate uridylyltransferase: GALT (109252008).
4. UDP-alpha-D-galactose <=> UDP-glucose. UDP-glucose <=> UDP-alpha-D-galactose (R00291, EC 5.1.3.2). Catalysed by UDP-glucose 4-epimerase: GALE (109274304).

[Sulfoglycolipids biosynthesis, ceramide/1-alkyl-2-acylglycerol => sulfatide/seminolipid (module M00067, complete in this genome)]
1. N-Acylsphingosine <=> Galactosylceramide. UDP-alpha-D-galactose + N-Acylsphingosine <=> UDP + Galactosylceramide (R01500, EC 2.4.1.47). Catalysed by ceramide galactosyltransferase: UGT8 (109248503).
2. Galactosylceramide <=> Sulfatide. 3'-Phosphoadenylyl sulfate + Galactosylceramide <=> Adenosine 3',5'-bisphosphate + Sulfatide (R04017, EC 2.8.2.11). Catalysed by galactosylceramide sulfotransferase: GAL3ST1 (109253593).
3. New starting compound: 1-Alkyl-2-acylglycerol <=> Galactosyl-1-alkyl-2-acylglycerol. 1-Alkyl-2-acylglycerol + UDP-alpha-D-galactose <=> Galactosyl-1-alkyl-2-acylglycerol + UDP (R10804, EC 2.4.1.47). Catalysed by ceramide galactosyltransferase: UGT8.
4. Galactosyl-1-alkyl-2-acylglycerol <=> Seminolipid. 3'-Phosphoadenylyl sulfate + Galactosyl-1-alkyl-2-acylglycerol <=> Adenosine 3',5'-bisphosphate + Seminolipid (R10805, EC 2.8.2.11). Catalysed by galactosylceramide sulfotransferase: GAL3ST1.

[Dermatan sulfate degradation (module M00076, complete in this genome)]
1. Dermatan sulfate <=> (GalNAc)2 (GlcA)1 (LIdoA)1 (S)3. Reaction R07820. No gene is listed for this step.
2. (GalNAc)2 (GlcA)1 (LIdoA)1 (S)3 <=> (GalNAc)2 (GlcA)1 (LIdoA)1 (S)2. G13041 + H2O <=> G13042 + Sulfate (R07821, EC 3.1.6.13). Catalysed by iduronate 2-sulfatase: IDS.
3. (GalNAc)2 (GlcA)1 (LIdoA)1 (S)2 <=> (GalNAc)2 (GlcA)1 (S)2. G13042 + H2O <=> G12336 + L-Iduronic acid (R07822, EC 3.2.1.76). Catalysed by L-iduronidase: IDUA.
4. (GalNAc)2 (GlcA)1 (S)2 <=> (GalNAc)2 (GlcA)1 (S)1. G12336 + H2O <=> G13043 + Sulfate (R07823, EC 3.1.6.12). Catalysed by arylsulfatase B: ARSB (109274943).
5. (GalNAc)2 (GlcA)1 (S)1 <=> DWA-2. G13043 + H2O <=> DWA-2 + N-Acetylgalactosamine (R07824, EC 3.2.1.35). Catalysed by hyaluronoglucosaminidase: HYAL1 (109247837), HYAL3 (109247842), HYAL4 (109268920), SPAM1 (109268922), 109269038.

[Fatty acid biosynthesis, initiation (module M00082, complete in this genome)]
1. Acetyl-CoA <=> Malonyl-CoA. ATP + Acetyl-CoA + HCO3- <=> ADP + Orthophosphate + Malonyl-CoA (R00742, EC 6.4.1.2). Catalysed by acetyl-CoA carboxylase / biotin carboxylase 2: ACACB (109277478); acetyl-CoA carboxylase / biotin carboxylase 1: ACACA (109251979).
2. Malonyl-CoA <=> Malonyl-[acyl-carrier protein]. Malonyl-CoA + Acyl-carrier protein <=> CoA + Malonyl-[acyl-carrier protein] (R01626, EC 2.3.1.39, 2.3.1.85). Catalysed by [acyl-carrier-protein] S-malonyltransferase: MCAT (109265679); fatty acid synthase, animal type: FASN.
3. From the substrate of step 1: Acetyl-CoA <=> Acetyl-[acyl-carrier protein]. Acetyl-CoA + Acyl-carrier protein <=> CoA + Acetyl-[acyl-carrier protein] (R01624, EC 2.3.1.85). Catalysed by fatty acid synthase, animal type: FASN.
4. Acetyl-[acyl-carrier protein] + Malonyl-[acyl-carrier protein] <=> Acetoacetyl-[acp]. Reaction R04355 (FASN, OXSM), as in step 1 of module M00083.

[Triacylglycerol biosynthesis (module M00089, complete in this genome)]
1. sn-Glycerol 3-phosphate <=> 1-Acyl-sn-glycerol 3-phosphate. sn-Glycerol 3-phosphate + Acyl-CoA <=> 1-Acyl-sn-glycerol 3-phosphate + CoA (R00851, EC 2.3.1.15). Catalysed by glycerol-3-phosphate O-acyltransferase 1/2: GPAT2 (109265040), GPAM (109272902); glycerol-3-phosphate O-acyltransferase 3/4: GPAT4 (109262276), GPAT3 (109276444).
2. 1-Acyl-sn-glycerol 3-phosphate <=> Phosphatidate. Phosphatidate + CoA <=> 1-Acyl-sn-glycerol 3-phosphate + Acyl-CoA (R02241, EC 2.3.1.51). Catalysed by lysophosphatidate acyltransferase: AGPAT2 (109258777), AGPAT1 (109260526); lysocardiolipin and lysophospholipid acyltransferase: LCLAT1 (109266351); lysophospholipid acyltransferase 1/2: MBOAT1 (109252660), MBOAT2 (109268906); lysophosphatidic acid acyltransferase / lysophosphatidylinositol acyltransferase: AGPAT4 (109245403), AGPAT3 (109256905); lysophosphatidiate acyltransferase: AGPAT5 (109260742).
3. Phosphatidate <=> 1,2-Diacyl-sn-glycerol. Phosphatidate + H2O <=> 1,2-Diacyl-sn-glycerol + Orthophosphate (R02239, EC 3.1.3.4). Catalysed by phospholipid phosphatase: PLPP1 (109246335), PLPP2 (109257719), PLPP3 (109266799); phosphatidate phosphatase LPIN: LPIN2 (109248581), LPIN1 (109268411), LPIN3 (109272434).
4. 1,2-Diacyl-sn-glycerol <=> Triacylglycerol. Triacylglycerol + CoA <=> 1,2-Diacyl-sn-glycerol + Acyl-CoA (R02251, EC 2.3.1.20). Catalysed by diacylglycerol O-acyltransferase 1: DGAT1 (109258372); diacylglycerol O-acyltransferase 2: DGAT2 (109267215); 2-acylglycerol O-acyltransferase 3: MOGAT3 (109250532).

[UDP-GlcNAc biosynthesis, eukaryotes, Fru-6P => UDP-GlcNAc (module M00892, complete in this genome)]
1. D-Fructose 6-phosphate <=> D-Glucosamine 6-phosphate. L-Glutamine + D-Fructose 6-phosphate <=> L-Glutamate + D-Glucosamine 6-phosphate (R00768, EC 2.6.1.16). Catalysed by glutamine---fructose-6-phosphate transaminase (isomerizing): GFPT1 (109275467), GFPT2 (109278972).
2. D-Glucosamine 6-phosphate <=> N-Acetyl-D-glucosamine 6-phosphate. Acetyl-CoA + D-Glucosamine 6-phosphate <=> CoA + N-Acetyl-D-glucosamine 6-phosphate (R02058, EC 2.3.1.4). Catalysed by glucosamine-phosphate N-acetyltransferase: GNPNAT1 (109268470).
3. N-Acetyl-D-glucosamine 6-phosphate <=> N-Acetyl-alpha-D-glucosamine 1-phosphate (R08193, EC 5.4.2.3). Catalysed by phosphoacetylglucosamine mutase: PGM3 (109263350).
4. N-Acetyl-alpha-D-glucosamine 1-phosphate <=> UDP-N-acetyl-alpha-D-glucosamine. UTP + N-Acetyl-alpha-D-glucosamine 1-phosphate <=> Diphosphate + UDP-N-acetyl-alpha-D-glucosamine (R00416, EC 2.7.7.23). Catalysed by UDP-N-acetylglucosamine/UDP-N-acetylgalactosamine diphosphorylase: UAP1L1 (109258821), UAP1 (109276656).

[Proline metabolism (module M00972, complete in this genome)]
1. L-Ornithine <=> L-Glutamate 5-semialdehyde. L-Ornithine + 2-Oxoglutarate <=> L-Glutamate 5-semialdehyde + L-Glutamate (R00667, EC 2.6.1.13). Catalysed by ornithine--oxo-acid transaminase: OAT (109252305).
2. L-Glutamate 5-semialdehyde <=> (S)-1-Pyrroline-5-carboxylate. L-Glutamate 5-semialdehyde <=> (S)-1-Pyrroline-5-carboxylate + H2O (R03314). Non-enzymatic.
3. (S)-1-Pyrroline-5-carboxylate <=> L-Proline. L-Proline + NAD+ <=> (S)-1-Pyrroline-5-carboxylate + NADH + H+ (R01248, EC 1.5.1.2). Catalysed by pyrroline-5-carboxylate reductase: PYCR2 (109250834), PYCR3 (109258358), PYCR1 (109276762). Alternatively: L-Proline + NADP+ <=> (S)-1-Pyrroline-5-carboxylate + NADPH + H+ (R01251, EC 1.5.1.2). Catalysed by pyrroline-5-carboxylate reductase: PYCR2, PYCR3, PYCR1.
4. L-Proline <=> (S)-1-Pyrroline-5-carboxylate. L-Proline + Quinone <=> (S)-1-Pyrroline-5-carboxylate + Hydroquinone (R01253, EC 1.5.5.2). Catalysed by proline dehydrogenase: PRODH (109258611).

[GPI-anchor remodeling (module M00983, complete in this genome)]
1. C22970 <=> C22971. C22970 + H2O <=> C22971 + Hexadecanoic acid (R13398, EC 3.-.-.-). Catalysed by GPI inositol-deacylase: PGAP1 (109254427).
2. C22971 <=> C22963. C22971 + H2O <=> C22963 + Ethanolamine phosphate (R13399, EC 3.1.-.-). Catalysed by ethanolamine phosphate phosphodiesterase: MPPE1 (109257625).
3. C22963 <=> C22964. C22963 + H2O <=> C22964 + Unsaturated fatty acid (R13394, EC 3.1.1.-). Catalysed by post-GPI attachment to proteins factor 3: PGAP3 (109247422).
4. C22964 <=> C22965. C22964 + Stearoyl-CoA <=> C22965 + CoA (R13396, EC 2.3.1.-). Catalysed by post-GPI attachment to proteins factor 2: PGAP2 (109267121).

[Serine biosynthesis, glycerate-3P => serine (module M00020, complete in this genome)]
1. 3-Phospho-D-glycerate <=> 3-Phosphonooxypyruvate. 3-Phospho-D-glycerate + NAD+ <=> 3-Phosphonooxypyruvate + NADH + H+ (R01513, EC 1.1.1.95). Catalysed by D-3-phosphoglycerate dehydrogenase / 2-oxoglutarate reductase: PHGDH (109272162).
2. 3-Phosphonooxypyruvate <=> O-Phospho-L-serine. O-Phospho-L-serine + 2-Oxoglutarate <=> 3-Phosphonooxypyruvate + L-Glutamate (R04173, EC 2.6.1.52). Catalysed by phosphoserine aminotransferase: 109275359.
3. O-Phospho-L-serine <=> L-Serine. O-Phospho-L-serine + H2O <=> L-Serine + Orthophosphate (R00582, EC 3.1.3.3). Catalysed by phosphoserine phosphatase: PSPH (109250662).

[GABA (gamma-Aminobutyrate) shunt (module M00027, complete in this genome)]
1. L-Glutamate <=> 4-Aminobutanoate. L-Glutamate <=> 4-Aminobutanoate + CO2 (R00261, EC 4.1.1.15). Catalysed by glutamate decarboxylase: GAD2 (109256883), GAD1 (109272837), 109275589.
2. 4-Aminobutanoate <=> Succinate semialdehyde. 4-Aminobutanoate + 2-Oxoglutarate <=> Succinate semialdehyde + L-Glutamate (R01648, EC 2.6.1.19). Catalysed by 4-aminobutyrate aminotransferase / (S)-3-amino-2-methylpropionate transaminase: ABAT (109278293).
3. Succinate semialdehyde <=> Succinate. Succinate semialdehyde + NAD+ + H2O <=> Succinate + NADH + H+ (R00713, EC 1.2.1.24). Catalysed by succinate-semialdehyde dehydrogenase: ALDH5A1 (109252664).

[C10-C20 isoprenoid biosynthesis, non-plant eukaryotes (module M00367, complete in this genome)]
1. Dimethylallyl diphosphate + Isopentenyl diphosphate <=> Geranyl diphosphate. Dimethylallyl diphosphate + Isopentenyl diphosphate <=> Diphosphate + Geranyl diphosphate (R01658, EC 2.5.1.1). Catalysed by farnesyl diphosphate synthase: FDPS (109256231); geranylgeranyl diphosphate synthase, type III: GGPS1 (109248883).
2. Geranyl diphosphate + Isopentenyl diphosphate <=> trans,trans-Farnesyl diphosphate. Geranyl diphosphate + Isopentenyl diphosphate <=> Diphosphate + trans,trans-Farnesyl diphosphate (R02003, EC 2.5.1.10). Catalysed by farnesyl diphosphate synthase: FDPS; geranylgeranyl diphosphate synthase, type III: GGPS1.
3. trans,trans-Farnesyl diphosphate + Isopentenyl diphosphate <=> Geranylgeranyl diphosphate. trans,trans-Farnesyl diphosphate + Isopentenyl diphosphate <=> Diphosphate + Geranylgeranyl diphosphate (R02061, EC 2.5.1.29). Catalysed by geranylgeranyl diphosphate synthase, type III: GGPS1.

[Inositol phosphate metabolism, Ins(1,3,4)P3 => phytate (module M00132, complete in this genome)]
1. 1D-myo-Inositol 1,3,4-trisphosphate <=> 1D-myo-Inositol 1,3,4,6-tetrakisphosphate. ATP + 1D-myo-Inositol 1,3,4-trisphosphate <=> ADP + 1D-myo-Inositol 1,3,4,6-tetrakisphosphate (R03429, EC 2.7.1.159). Catalysed by inositol-1,3,4-trisphosphate 5/6-kinase / inositol-tetrakisphosphate 1-kinase: ITPK1 (109274481).
2. 1D-myo-Inositol 1,3,4,6-tetrakisphosphate <=> 1D-myo-Inositol 1,3,4,5,6-pentakisphosphate. ATP + 1D-myo-Inositol 1,3,4,6-tetrakisphosphate <=> ADP + 1D-myo-Inositol 1,3,4,5,6-pentakisphosphate (R03478, EC 2.7.1.140). Catalysed by inositol-polyphosphate multikinase: IPMK (109258863).
3. 1D-myo-Inositol 1,3,4,5,6-pentakisphosphate <=> Phytic acid. Phytic acid + ADP <=> 1D-myo-Inositol 1,3,4,5,6-pentakisphosphate + ATP (R05202, EC 2.7.1.158). Catalysed by inositol-pentakisphosphate 2-kinase: IPPK (109257883).
